mevalonate pathway III (archaea) in Alistipes putredinis
Subsystem of 28117.0 (lanl/friendlyNets), a genome-scale metabolic model of Alistipes putredinis. It holds 3 reactions.
The model file names no subsystems; reactions are grouped by the subsystem or pathway that their identifiers have in BiGG, VMH, KEGG or MetaCyc, so a group may be only a fragment of its pathway.

- ATP + Mevalonic acid => (3R)-5-hydroxy-3-methyl-3-(phosphonatooxy)pentanoate + ADP + H+ in the cytosol. rxn43975_c0 (EC 2.7.1.185), no gene assigned.
- ATP + (3R)-5-hydroxy-3-methyl-3-(phosphonatooxy)pentanoate => (3R)-3-methyl-3,5-bis(phosphonatooxy)pentanoate + ADP + H+ in the cytosol. (R)-mevalonate 3-phosphate 5-hosphotransferase (EC 2.7.1.186), no gene assigned.
- H+ + (3R)-3-methyl-3,5-bis(phosphonatooxy)pentanoate => Isopentenyl phosphate + Phosphate + CO2 in the cytosol. rxn41263_c0 (EC 4.1.1.110), no gene assigned.